A KEGG organism pathway
Organism: Staphylococcus aureus subsp. aureus N315 (MRSA/VSSA) (Prokaryotes > Bacteria > Bacilli > Staphylococcus) (part 1 of 6)
Derived from the reference map by orthology, which does not show that the pathway is active here.

Reaction sequence 1:
Step 1: Acetyl-[acyl-carrier protein] + Malonyl-[acyl-carrier protein] <=> Acetoacetyl-[acp]. Acetyl-[acyl-carrier protein] + Malonyl-[acyl-carrier protein] <=> Acetoacetyl-[acp] + CO2 + Acyl-carrier protein (R04355, EC 2.3.1.179). Catalysed by 3-oxoacyl-[acyl-carrier-protein] synthase II: fab (SA0843).
Step 2: Acetoacetyl-[acp] <=> (3R)-3-Hydroxybutanoyl-[acyl-carrier protein]. (3R)-3-Hydroxybutanoyl-[acyl-carrier protein] + NADP+ <=> Acetoacetyl-[acp] + NADPH + H+ (R04533, EC 1.1.1.100). Catalysed by 3-oxoacyl-[acyl-carrier protein] reductase: fabG (SA1074), ORFID:SA1123 (SA1123).
Step 3: (3R)-3-Hydroxybutanoyl-[acyl-carrier protein] <=> But-2-enoyl-[acyl-carrier protein]. (3R)-3-Hydroxybutanoyl-[acyl-carrier protein] <=> But-2-enoyl-[acyl-carrier protein] + H2O (R04428, EC 4.2.1.59). Catalysed by 3-hydroxyacyl-[acyl-carrier-protein] dehydratase: SA1901.
Step 4: But-2-enoyl-[acyl-carrier protein] <=> Butyryl-[acp]. Butyryl-[acp] + NAD+ <=> But-2-enoyl-[acyl-carrier protein] + NADH + H+ (R04429, EC 1.3.1.9). Catalysed by enoyl-[acyl-carrier protein] reductase I: fabI (SA0869). Alternatively: Butyryl-[acp] + NADP+ <=> But-2-enoyl-[acyl-carrier protein] + NADPH + H+ (R04430, EC 1.3.1.10). Catalysed by enoyl-[acyl-carrier protein] reductase I: fabI.
Step 5: Butyryl-[acp] + Malonyl-[acyl-carrier protein] <=> 3-Oxohexanoyl-[acp]. Butyryl-[acp] + Malonyl-[acyl-carrier protein] <=> 3-Oxohexanoyl-[acp] + CO2 + Acyl-carrier protein (R04952, EC 2.3.1.179). Catalysed by 3-oxoacyl-[acyl-carrier-protein] synthase II: fab.
Step 6: 3-Oxohexanoyl-[acp] <=> (3R)-3-Hydroxyhexanoyl-[acyl-carrier protein]. (3R)-3-Hydroxyhexanoyl-[acyl-carrier protein] + NADP+ <=> 3-Oxohexanoyl-[acp] + NADPH + H+ (R04953, EC 1.1.1.100). Catalysed by 3-oxoacyl-[acyl-carrier protein] reductase: fabG, ORFID:SA1123.
Step 7: (3R)-3-Hydroxyhexanoyl-[acyl-carrier protein] <=> trans-Hex-2-enoyl-[acp]. (3R)-3-Hydroxyhexanoyl-[acyl-carrier protein] <=> trans-Hex-2-enoyl-[acp] + H2O (R04954, EC 4.2.1.59). Catalysed by 3-hydroxyacyl-[acyl-carrier-protein] dehydratase: SA1901.
Step 8: trans-Hex-2-enoyl-[acp] <=> Hexanoyl-[acp]. Hexanoyl-[acp] + NAD+ <=> trans-Hex-2-enoyl-[acp] + NADH + H+ (R04955, EC 1.3.1.9). Catalysed by enoyl-[acyl-carrier protein] reductase I: fabI. Alternatively: Hexanoyl-[acp] + NADP+ <=> trans-Hex-2-enoyl-[acp] + NADPH + H+ (R04956, EC 1.3.1.10). Catalysed by enoyl-[acyl-carrier protein] reductase I: fabI.
Step 9: Hexanoyl-[acp] + Malonyl-[acyl-carrier protein] <=> 3-Oxooctanoyl-[acp]. Hexanoyl-[acp] + Malonyl-[acyl-carrier protein] <=> 3-Oxooctanoyl-[acp] + CO2 + Acyl-carrier protein (R04957, EC 2.3.1.179). Catalysed by 3-oxoacyl-[acyl-carrier-protein] synthase II: fab.
Step 10: 3-Oxooctanoyl-[acp] <=> (3R)-3-Hydroxyoctanoyl-[acyl-carrier protein]. (3R)-3-Hydroxyoctanoyl-[acyl-carrier protein] + NADP+ <=> 3-Oxooctanoyl-[acp] + NADPH + H+ (R04536, EC 1.1.1.100). Catalysed by 3-oxoacyl-[acyl-carrier protein] reductase: fabG, ORFID:SA1123.
Step 11: (3R)-3-Hydroxyoctanoyl-[acyl-carrier protein] <=> trans-Oct-2-enoyl-[acp]. (3R)-3-Hydroxyoctanoyl-[acyl-carrier protein] <=> trans-Oct-2-enoyl-[acp] + H2O (R04537, EC 4.2.1.59). Catalysed by 3-hydroxyacyl-[acyl-carrier-protein] dehydratase: SA1901.
Step 12: trans-Oct-2-enoyl-[acp] <=> Octanoyl-[acp]. Octanoyl-[acp] + NAD+ <=> trans-Oct-2-enoyl-[acp] + NADH + H+ (R04958, EC 1.3.1.9). Catalysed by enoyl-[acyl-carrier protein] reductase I: fabI. Alternatively: Octanoyl-[acp] + NADP+ <=> trans-Oct-2-enoyl-[acp] + NADPH + H+ (R04959, EC 1.3.1.10). Catalysed by enoyl-[acyl-carrier protein] reductase I: fabI.
Step 13: Octanoyl-[acp] + Malonyl-[acyl-carrier protein] <=> 3-Oxodecanoyl-[acp]. Octanoyl-[acp] + Malonyl-[acyl-carrier protein] <=> 3-Oxodecanoyl-[acp] + CO2 + Acyl-carrier protein (R04960, EC 2.3.1.179). Catalysed by 3-oxoacyl-[acyl-carrier-protein] synthase II: fab.
Step 14: 3-Oxodecanoyl-[acp] <=> (3R)-3-Hydroxydecanoyl-[acyl-carrier protein]. (3R)-3-Hydroxydecanoyl-[acyl-carrier protein] + NADP+ <=> 3-Oxodecanoyl-[acp] + NADPH (R04534, EC 1.1.1.100). Catalysed by 3-oxoacyl-[acyl-carrier protein] reductase: fabG, ORFID:SA1123.
Step 15: (3R)-3-Hydroxydecanoyl-[acyl-carrier protein] <=> trans-Dec-2-enoyl-[acp]. (3R)-3-Hydroxydecanoyl-[acyl-carrier protein] <=> trans-Dec-2-enoyl-[acp] + H2O (R04535, EC 4.2.1.59). Catalysed by 3-hydroxyacyl-[acyl-carrier-protein] dehydratase: SA1901.
Step 16: trans-Dec-2-enoyl-[acp] <=> Decanoyl-[acp]. Decanoyl-[acp] + NAD+ <=> trans-Dec-2-enoyl-[acp] + NADH + H+ (R04961, EC 1.3.1.9). Catalysed by enoyl-[acyl-carrier protein] reductase I: fabI. Alternatively: Decanoyl-[acp] + NADP+ <=> trans-Dec-2-enoyl-[acp] + NADPH + H+ (R04962, EC 1.3.1.10). Catalysed by enoyl-[acyl-carrier protein] reductase I: fabI.
Step 17: Decanoyl-[acp] + Malonyl-[acyl-carrier protein] <=> 3-Oxododecanoyl-[acp]. Decanoyl-[acp] + Malonyl-[acyl-carrier protein] <=> 3-Oxododecanoyl-[acp] + CO2 + Acyl-carrier protein (R04963, EC 2.3.1.179). Catalysed by 3-oxoacyl-[acyl-carrier-protein] synthase II: fab.
Step 18: 3-Oxododecanoyl-[acp] <=> (3R)-3-Hydroxydodecanoyl-[acyl-carrier protein]. (3R)-3-Hydroxydodecanoyl-[acyl-carrier protein] + NADP+ <=> 3-Oxododecanoyl-[acp] + NADPH + H+ (R04964, EC 1.1.1.100). Catalysed by 3-oxoacyl-[acyl-carrier protein] reductase: fabG, ORFID:SA1123.
Step 19: (3R)-3-Hydroxydodecanoyl-[acyl-carrier protein] <=> trans-Dodec-2-enoyl-[acp]. (3R)-3-Hydroxydodecanoyl-[acyl-carrier protein] <=> trans-Dodec-2-enoyl-[acp] + H2O (R04965, EC 4.2.1.59). Catalysed by 3-hydroxyacyl-[acyl-carrier-protein] dehydratase: SA1901.
Step 20: trans-Dodec-2-enoyl-[acp] <=> Dodecanoyl-[acyl-carrier protein]. Dodecanoyl-[acyl-carrier protein] + NAD+ <=> trans-Dodec-2-enoyl-[acp] + NADH + H+ (R04724, EC 1.3.1.9). Catalysed by enoyl-[acyl-carrier protein] reductase I: fabI. Alternatively: Dodecanoyl-[acyl-carrier protein] + NADP+ <=> trans-Dodec-2-enoyl-[acp] + NADPH + H+ (R04725, EC 1.3.1.10). Catalysed by enoyl-[acyl-carrier protein] reductase I: fabI.
Step 21: Dodecanoyl-[acyl-carrier protein] + Malonyl-[acyl-carrier protein] <=> 3-Oxotetradecanoyl-[acp]. Dodecanoyl-[acyl-carrier protein] + Malonyl-[acyl-carrier protein] <=> 3-Oxotetradecanoyl-[acp] + CO2 + Acyl-carrier protein (R04726, EC 2.3.1.179). Catalysed by 3-oxoacyl-[acyl-carrier-protein] synthase II: fab.
Step 22: 3-Oxotetradecanoyl-[acp] <=> (3R)-3-Hydroxytetradecanoyl-[acyl-carrier protein]. (3R)-3-Hydroxytetradecanoyl-[acyl-carrier protein] + NADP+ <=> 3-Oxotetradecanoyl-[acp] + NADPH + H+ (R04566, EC 1.1.1.100). Catalysed by 3-oxoacyl-[acyl-carrier protein] reductase: fabG, ORFID:SA1123.
Step 23: (3R)-3-Hydroxytetradecanoyl-[acyl-carrier protein] <=> trans-Tetradec-2-enoyl-[acp]. (3R)-3-Hydroxytetradecanoyl-[acyl-carrier protein] <=> trans-Tetradec-2-enoyl-[acp] + H2O (R04568, EC 4.2.1.59). Catalysed by 3-hydroxyacyl-[acyl-carrier-protein] dehydratase: SA1901.
Step 24: trans-Tetradec-2-enoyl-[acp] <=> Tetradecanoyl-[acp]. Tetradecanoyl-[acp] + NAD+ <=> trans-Tetradec-2-enoyl-[acp] + NADH + H+ (R04966, EC 1.3.1.9). Catalysed by enoyl-[acyl-carrier protein] reductase I: fabI. Alternatively: Tetradecanoyl-[acp] + NADP+ <=> trans-Tetradec-2-enoyl-[acp] + NADPH + H+ (R04967, EC 1.3.1.10). Catalysed by enoyl-[acyl-carrier protein] reductase I: fabI.
Step 25: Tetradecanoyl-[acp] + Malonyl-[acyl-carrier protein] <=> 3-Oxohexadecanoyl-[acp]. Tetradecanoyl-[acp] + Malonyl-[acyl-carrier protein] <=> 3-Oxohexadecanoyl-[acp] + CO2 + Acyl-carrier protein (R04968, EC 2.3.1.179). Catalysed by 3-oxoacyl-[acyl-carrier-protein] synthase II: fab.
Step 26: 3-Oxohexadecanoyl-[acp] <=> (3R)-3-Hydroxypalmitoyl-[acyl-carrier protein]. (3R)-3-Hydroxypalmitoyl-[acyl-carrier protein] + NADP+ <=> 3-Oxohexadecanoyl-[acp] + NADPH + H+ (R04543, EC 1.1.1.100). Catalysed by 3-oxoacyl-[acyl-carrier protein] reductase: fabG, ORFID:SA1123.
Step 27: (3R)-3-Hydroxypalmitoyl-[acyl-carrier protein] <=> trans-Hexadec-2-enoyl-[acp]. (3R)-3-Hydroxypalmitoyl-[acyl-carrier protein] <=> trans-Hexadec-2-enoyl-[acp] + H2O (R04544, EC 4.2.1.59). Catalysed by 3-hydroxyacyl-[acyl-carrier-protein] dehydratase: SA1901.
Step 28: trans-Hexadec-2-enoyl-[acp] <=> Hexadecanoyl-[acp]. Hexadecanoyl-[acp] + NAD+ <=> trans-Hexadec-2-enoyl-[acp] + NADH + H+ (R04969, EC 1.3.1.9). Catalysed by enoyl-[acyl-carrier protein] reductase I: fabI. Alternatively: Hexadecanoyl-[acp] + NADP+ <=> trans-Hexadec-2-enoyl-[acp] + NADPH + H+ (R04970, EC 1.3.1.10). Catalysed by enoyl-[acyl-carrier protein] reductase I: fabI.

Reaction sequence 2:
Step 1: Acetyl-CoA + Oxaloacetate <=> Citrate. Citrate + CoA <=> Acetyl-CoA + H2O + Oxaloacetate (R00351, EC 2.3.3.5). Catalysed by 2-methylcitrate synthase: citZ (SA1518).
Step 2: Citrate <=> Isocitrate. Citrate <=> cis-Aconitate + H2O (R01325, EC 4.2.1.3). Catalysed by aconitate hydratase A / 2-methylisocitrate dehydratase: citB (SA1184). Then: Isocitrate <=> cis-Aconitate + H2O (R01900, EC 4.2.1.3). Catalysed by aconitate hydratase A / 2-methylisocitrate dehydratase: citB. Alternatively: Citrate <=> Isocitrate (R01324, EC 4.2.1.3). Catalysed by aconitate hydratase A / 2-methylisocitrate dehydratase: citB.
Step 3: Isocitrate <=> 2-Oxoglutarate. Isocitrate + NADP+ <=> Oxalosuccinate + NADPH + H+ (R01899, EC 1.1.1.42). Catalysed by isocitrate dehydrogenase: citC (SA1517). Then: Oxalosuccinate <=> 2-Oxoglutarate + CO2 (R00268, EC 1.1.1.42). Catalysed by isocitrate dehydrogenase: citC. Alternatively: Isocitrate + NADP+ <=> 2-Oxoglutarate + CO2 + NADPH + H+ (R00267, EC 1.1.1.42). Catalysed by isocitrate dehydrogenase: citC.
Step 4: 2-Oxoglutarate + Enzyme N6-(lipoyl)lysine => [Dihydrolipoyllysine-residue succinyltransferase] S-succinyldihydrolipoyllysine. 2-Oxoglutarate + Thiamin diphosphate <=> 3-Carboxy-1-hydroxypropyl-ThPP + CO2 (R00621, EC 1.2.4.2). Catalysed by 2-oxoglutarate dehydrogenase E1 component: odhA (SA1245). Then: 3-Carboxy-1-hydroxypropyl-ThPP + Enzyme N6-(lipoyl)lysine <=> [Dihydrolipoyllysine-residue succinyltransferase] S-succinyldihydrolipoyllysine + Thiamin diphosphate (R03316, EC 1.2.4.2). Catalysed by 2-oxoglutarate dehydrogenase E1 component: odhA. Alternatively: 2-Oxoglutarate + Enzyme N6-(lipoyl)lysine <=> [Dihydrolipoyllysine-residue succinyltransferase] S-succinyldihydrolipoyllysine + CO2 (R01700, EC 1.2.4.2). Catalysed by 2-oxoglutarate dehydrogenase E1 component: odhA.
Step 5: [Dihydrolipoyllysine-residue succinyltransferase] S-succinyldihydrolipoyllysine => Succinyl-CoA + Enzyme N6-(dihydrolipoyl)lysine. Succinyl-CoA + Enzyme N6-(dihydrolipoyl)lysine <=> CoA + [Dihydrolipoyllysine-residue succinyltransferase] S-succinyldihydrolipoyllysine (R02570, EC 2.3.1.61). Catalysed by 2-oxoglutarate dehydrogenase E2 component (dihydrolipoamide succinyltransferase): odhB (SA1244).
Step 6: Enzyme N6-(dihydrolipoyl)lysine <=> Enzyme N6-(lipoyl)lysine. Enzyme N6-(dihydrolipoyl)lysine + NAD+ <=> Enzyme N6-(lipoyl)lysine + NADH + H+ (R07618, EC 1.8.1.4). Catalysed by dihydrolipoyl dehydrogenase: pdhD (SA0946), SA1349.
- Alternative to steps 4-5: 2-Oxoglutarate <=> Succinyl-CoA. 2 Reduced ferredoxin + Succinyl-CoA + CO2 + 2 H+ <=> 2 Oxidized ferredoxin + 2-Oxoglutarate + CoA (R01197, EC 1.2.7.11, 1.2.7.3). Catalysed by 2-oxoglutarate/2-oxoacid ferredoxin oxidoreductase subunit alpha: ORFID:SA1131 (SA1131); 2-oxoglutarate/2-oxoacid ferredoxin oxidoreductase subunit beta: ORFID:SA1132 (SA1132).
Step 7: Succinyl-CoA <=> Succinate. ATP + Succinate + CoA <=> ADP + Orthophosphate + Succinyl-CoA (R00405, EC 6.2.1.5). Catalysed by succinyl-CoA synthetase alpha subunit: sucD (SA1089); succinyl-CoA synthetase beta subunit: sucC (SA1088).
Step 8: Succinate <=> Fumarate. Quinone + Succinate <=> Hydroquinone + Fumarate (R02164, EC 1.3.5.1). Catalysed by succinate dehydrogenase flavoprotein subunit: sdhA (SA0995); succinate dehydrogenase iron-sulfur subunit: sdhB (SA0996); succinate dehydrogenase cytochrome b subunit: sdhC (SA0994).
Step 9: Fumarate <=> (S)-Malate. (S)-Malate <=> Fumarate + H2O (R01082, EC 4.2.1.2). Catalysed by fumarate hydratase, class II: citG (SA1669).
Step 10: (S)-Malate <=> Oxaloacetate. (S)-Malate + Quinone <=> Oxaloacetate + Hydroquinone (R00361, EC 1.1.5.4). Catalysed by malate dehydrogenase (quinone): ORFID:SA2155 (SA2155), mqo2 (SA2400).

Reaction sequence 3 (genes listed for only part of it):
Step 1: GTP <=> Formamidopyrimidine nucleoside triphosphate. GTP + H2O <=> Formamidopyrimidine nucleoside triphosphate (R00428, EC 3.5.4.16). Catalysed by GTP cyclohydrolase IB: SA0524.
Step 2: Formamidopyrimidine nucleoside triphosphate <=> 2,5-Diaminopyrimidine nucleoside triphosphate. Formamidopyrimidine nucleoside triphosphate + H2O <=> 2,5-Diaminopyrimidine nucleoside triphosphate + Formate (R05046, EC 3.5.4.16). Catalysed by GTP cyclohydrolase IB: SA0524.
Step 3: 2,5-Diaminopyrimidine nucleoside triphosphate <=> 2,5-Diamino-6-(5'-triphosphoryl-3',4'-trihydroxy-2'-oxopentyl)-amino-4-oxopyrimidine (R05048, EC 3.5.4.16). Catalysed by GTP cyclohydrolase IB: SA0524.
Step 4: 2,5-Diamino-6-(5'-triphosphoryl-3',4'-trihydroxy-2'-oxopentyl)-amino-4-oxopyrimidine <=> 7,8-Dihydroneopterin 3'-triphosphate. 7,8-Dihydroneopterin 3'-triphosphate + H2O <=> 2,5-Diamino-6-(5'-triphosphoryl-3',4'-trihydroxy-2'-oxopentyl)-amino-4-oxopyrimidine (R04639, EC 3.5.4.16). Catalysed by GTP cyclohydrolase IB: SA0524.
Step 5: 7,8-Dihydroneopterin 3'-triphosphate <=> Dihydroneopterin phosphate. Reaction R04638. No gene is listed for this step.
Step 6: Dihydroneopterin phosphate <=> 7,8-Dihydroneopterin. Reaction R04621. No gene is listed for this step.
- Alternative to steps 5-6: 7,8-Dihydroneopterin 3'-triphosphate <=> 7,8-Dihydroneopterin. 7,8-Dihydroneopterin 3'-triphosphate + 3 H2O <=> 7,8-Dihydroneopterin + 3 Orthophosphate (R04620, EC 3.1.3.1). Catalysed by alkaline phosphatase: phoB (SA2420).
Step 7: 7,8-Dihydroneopterin <=> 6-(Hydroxymethyl)-7,8-dihydropterin. 7,8-Dihydroneopterin <=> Glycolaldehyde + 6-(Hydroxymethyl)-7,8-dihydropterin (R03504, EC 4.1.2.25). Catalysed by 7,8-dihydroneopterin aldolase/epimerase/oxygenase: folB (SA0473).
Step 8: 6-(Hydroxymethyl)-7,8-dihydropterin <=> 6-Hydroxymethyl-7,8-dihydropterin diphosphate. ATP + 6-(Hydroxymethyl)-7,8-dihydropterin <=> AMP + 6-Hydroxymethyl-7,8-dihydropterin diphosphate (R03503, EC 2.7.6.3). Catalysed by 2-amino-4-hydroxy-6-hydroxymethyldihydropteridine diphosphokinase: folK (SA0474).
Step 9: From the product of step 7: 6-(Hydroxymethyl)-7,8-dihydropterin <=> Dihydropteroate. 6-(Hydroxymethyl)-7,8-dihydropterin + 4-Aminobenzoate <=> Dihydropteroate + H2O (R03066, EC 2.5.1.15). Catalysed by dihydropteroate synthase: folP (SA0472).
Step 10: From the product of step 8: 6-Hydroxymethyl-7,8-dihydropterin diphosphate <=> Dihydropteroate. 6-Hydroxymethyl-7,8-dihydropterin diphosphate + 4-Aminobenzoate <=> Diphosphate + Dihydropteroate (R03067, EC 2.5.1.15). Catalysed by dihydropteroate synthase: folP.
Step 11: Dihydropteroate <=> Dihydrofolate. ATP + Dihydropteroate + L-Glutamate <=> ADP + Orthophosphate + Dihydrofolate (R02237, EC 6.3.2.12, 6.3.2.17). Catalysed by dihydrofolate synthase / folylpolyglutamate synthase: folC (SA1487).
Step 12: Dihydrofolate <=> Tetrahydrofolate. Tetrahydrofolate + NAD+ <=> Dihydrofolate + NADH + H+ (R00936, EC 1.5.1.3). Catalysed by dihydrofolate reductase: dfrA (SA1259). Alternatively: Tetrahydrofolate + NADP+ <=> Dihydrofolate + NADPH + H+ (R00939, EC 1.5.1.3). Catalysed by dihydrofolate reductase: dfrA.

Reaction sequence 4:
Step 1: beta-D-Glucose 6-phosphate <=> D-Glucono-1,5-lactone 6-phosphate. beta-D-Glucose 6-phosphate + NADP+ <=> D-Glucono-1,5-lactone 6-phosphate + NADPH + H+ (R02736, EC 1.1.1.363, 1.1.1.49). Catalysed by glucose-6-phosphate 1-dehydrogenase: SA1336. Alternatively: beta-D-Glucose 6-phosphate + NAD+ <=> D-Glucono-1,5-lactone 6-phosphate + NADH + H+ (R10907, EC 1.1.1.363). Catalysed by glucose-6-phosphate 1-dehydrogenase: SA1336.
Step 2: D-Glucono-1,5-lactone 6-phosphate <=> 6-Phospho-D-gluconate. D-Glucono-1,5-lactone 6-phosphate + H2O <=> 6-Phospho-D-gluconate (R02035, EC 3.1.1.31). Catalysed by 6-phosphogluconolactonase: SA1737.
Step 3: 6-Phospho-D-gluconate <=> D-Ribulose 5-phosphate. 6-Phospho-D-gluconate + NADP+ <=> D-Ribulose 5-phosphate + CO2 + NADPH + H+ (R01528, EC 1.1.1.44). Catalysed by 6-phosphogluconate dehydrogenase: gnd (SA1342). Alternatively: 6-Phospho-D-gluconate + NAD+ <=> D-Ribulose 5-phosphate + CO2 + NADH + H+ (R10221, EC 1.1.1.343). Catalysed by 6-phosphogluconate dehydrogenase: gnd.
Step 4: D-Ribulose 5-phosphate <=> D-Xylulose 5-phosphate (R01529, EC 5.1.3.1). Catalysed by ribulose-phosphate 3-epimerase: cfxE (SA1065).
Step 5: From the product of step 3: D-Ribulose 5-phosphate <=> D-Ribose 5-phosphate. D-Ribose 5-phosphate <=> D-Ribulose 5-phosphate (R01056, EC 5.3.1.6). Catalysed by ribose 5-phosphate isomerase A: ORFID:SA2127 (SA2127).
Step 6: D-Ribose 5-phosphate + D-Xylulose 5-phosphate <=> Sedoheptulose 7-phosphate + D-Glyceraldehyde 3-phosphate. Sedoheptulose 7-phosphate + D-Glyceraldehyde 3-phosphate <=> D-Ribose 5-phosphate + D-Xylulose 5-phosphate (R01641, EC 2.2.1.1). Catalysed by transketolase: tkt (SA1177).
Step 7: Sedoheptulose 7-phosphate + D-Glyceraldehyde 3-phosphate <=> D-Erythrose 4-phosphate + D-Fructose 6-phosphate (R08575, EC 2.2.1.2). Catalysed by transaldolase: ORFID:SA1599 (SA1599).
Step 8: D-Erythrose 4-phosphate + D-Xylulose 5-phosphate <=> D-Fructose 6-phosphate + D-Glyceraldehyde 3-phosphate. D-Fructose 6-phosphate + D-Glyceraldehyde 3-phosphate <=> D-Erythrose 4-phosphate + D-Xylulose 5-phosphate (R01067, EC 2.2.1.1). Catalysed by transketolase: tkt.
Step 9: D-Fructose 6-phosphate <=> alpha-D-Glucose 6-phosphate. alpha-D-Glucose 6-phosphate <=> D-Fructose 6-phosphate (R13199, EC 5.3.1.9). Catalysed by glucose-6-phosphate isomerase: pgi (SA0823).
Step 10: alpha-D-Glucose 6-phosphate <=> beta-D-Glucose 6-phosphate (R02739, EC 5.3.1.9). Catalysed by glucose-6-phosphate isomerase: pgi.

Reaction sequence 5:
Step 1: Pyruvate <=> (S)-2-Acetolactate. (S)-2-Acetolactate + CO2 <=> 2 Pyruvate (R00226, EC 2.2.1.6). Catalysed by acetolactate synthase I/II/III large subunit: ilvB (SA1859), alsS (SA2008); acetolactate synthase I/III small subunit: ORFID:SA1860 (SA1860).
Step 2: (S)-2-Acetolactate <=> 3-Hydroxy-3-methyl-2-oxobutanoic acid (R05071, EC 1.1.1.86). Catalysed by ketol-acid reductoisomerase: ilvC (SA1861).
Step 3: 3-Hydroxy-3-methyl-2-oxobutanoic acid => (R)-2,3-Dihydroxy-3-methylbutanoate. (R)-2,3-Dihydroxy-3-methylbutanoate + NADP+ <=> 3-Hydroxy-3-methyl-2-oxobutanoic acid + NADPH + H+ (R04440, EC 1.1.1.86). Catalysed by ketol-acid reductoisomerase: ilvC.
- Alternative to steps 2-3: (S)-2-Acetolactate => (R)-2,3-Dihydroxy-3-methylbutanoate. (R)-2,3-Dihydroxy-3-methylbutanoate + NADP+ <=> (S)-2-Acetolactate + NADPH + H+ (R04439, EC 1.1.1.86). Catalysed by ketol-acid reductoisomerase: ilvC.
Step 4: (R)-2,3-Dihydroxy-3-methylbutanoate <=> 3-Methyl-2-oxobutanoic acid. (R)-2,3-Dihydroxy-3-methylbutanoate <=> 3-Methyl-2-oxobutanoic acid + H2O (R04441, EC 4.2.1.9). Catalysed by dihydroxy-acid dehydratase: ilvD (SA1858).
Step 5: 3-Methyl-2-oxobutanoic acid <=> L-Valine. L-Valine + 2-Oxoglutarate <=> 3-Methyl-2-oxobutanoic acid + L-Glutamate (R01214, EC 2.6.1.42). Catalysed by branched-chain amino acid aminotransferase: ilvE (SA0512).
Step 6: New starting compound: 2-Oxobutanoate <=> (S)-2-Aceto-2-hydroxybutanoate. Pyruvate + 2-Oxobutanoate <=> (S)-2-Aceto-2-hydroxybutanoate + CO2 (R08648, EC 2.2.1.6). Catalysed by acetolactate synthase I/II/III large subunit: ilvB, alsS; acetolactate synthase I/III small subunit: ORFID:SA1860.
Step 7: (S)-2-Aceto-2-hydroxybutanoate <=> (R)-3-Hydroxy-3-methyl-2-oxopentanoate (R05069, EC 1.1.1.86). Catalysed by ketol-acid reductoisomerase: ilvC.
Step 8: (R)-3-Hydroxy-3-methyl-2-oxopentanoate => (R)-2,3-Dihydroxy-3-methylpentanoate. (R)-2,3-Dihydroxy-3-methylpentanoate + NADP+ <=> (R)-3-Hydroxy-3-methyl-2-oxopentanoate + NADPH + H+ (R05068, EC 1.1.1.86). Catalysed by ketol-acid reductoisomerase: ilvC.
Step 9: (R)-2,3-Dihydroxy-3-methylpentanoate <=> (S)-3-Methyl-2-oxopentanoic acid. (R)-2,3-Dihydroxy-3-methylpentanoate <=> (S)-3-Methyl-2-oxopentanoic acid + H2O (R05070, EC 4.2.1.9). Catalysed by dihydroxy-acid dehydratase: ilvD.
Step 10: (S)-3-Methyl-2-oxopentanoic acid <=> L-Isoleucine. L-Isoleucine + 2-Oxoglutarate <=> (S)-3-Methyl-2-oxopentanoic acid + L-Glutamate (R02199, EC 2.6.1.42). Catalysed by branched-chain amino acid aminotransferase: ilvE.

Reaction sequence 6:
Step 1: 5-Phospho-alpha-D-ribose 1-diphosphate + L-Glutamine <=> 5-Phosphoribosylamine. 5-Phosphoribosylamine + Diphosphate + L-Glutamate <=> L-Glutamine + 5-Phospho-alpha-D-ribose 1-diphosphate + H2O (R01072, EC 2.4.2.14). Catalysed by amidophosphoribosyltransferase: purF (SA0922).
Step 2: 5-Phosphoribosylamine <=> 5'-Phosphoribosylglycinamide. ATP + 5-Phosphoribosylamine + Glycine <=> ADP + Orthophosphate + 5'-Phosphoribosylglycinamide (R04144, EC 6.3.4.13). Catalysed by phosphoribosylamine---glycine ligase: purD (SA0926).
Step 3: 5'-Phosphoribosylglycinamide <=> 5'-Phosphoribosyl-N-formylglycinamide. 10-Formyltetrahydrofolate + 5'-Phosphoribosylglycinamide <=> Tetrahydrofolate + 5'-Phosphoribosyl-N-formylglycinamide (R04325, EC 2.1.2.2). Catalysed by phosphoribosylglycinamide formyltransferase 1: purN (SA0924).
Step 4: 5'-Phosphoribosyl-N-formylglycinamide <=> 2-(Formamido)-N1-(5'-phosphoribosyl)acetamidine. ATP + 5'-Phosphoribosyl-N-formylglycinamide + L-Glutamine + H2O <=> ADP + Orthophosphate + 2-(Formamido)-N1-(5'-phosphoribosyl)acetamidine + L-Glutamate (R04463, EC 6.3.5.3). Catalysed by phosphoribosylformylglycinamidine synthase subunit PurS: SA0919; phosphoribosylformylglycinamidine synthase subunit PurQ / glutaminase: purQ (SA0920); phosphoribosylformylglycinamidine synthase subunit PurL: purL (SA0921).
Step 5: 2-(Formamido)-N1-(5'-phosphoribosyl)acetamidine <=> Aminoimidazole ribotide. ATP + 2-(Formamido)-N1-(5'-phosphoribosyl)acetamidine <=> ADP + Orthophosphate + Aminoimidazole ribotide (R04208, EC 6.3.3.1). Catalysed by phosphoribosylformylglycinamidine cyclo-ligase: purM (SA0923).
Step 6: Aminoimidazole ribotide <=> 5-Carboxyamino-1-(5-phospho-D-ribosyl)imidazole. ATP + Aminoimidazole ribotide + HCO3- <=> ADP + Orthophosphate + 5-Carboxyamino-1-(5-phospho-D-ribosyl)imidazole (R07404, EC 6.3.4.18). Catalysed by 5-(carboxyamino)imidazole ribonucleotide synthase: purK (SA0917).
Step 7: 5-Carboxyamino-1-(5-phospho-D-ribosyl)imidazole <=> 1-(5-Phospho-D-ribosyl)-5-amino-4-imidazolecarboxylate (R07405, EC 5.4.99.18). Catalysed by 5-(carboxyamino)imidazole ribonucleotide mutase: ORFID:SA0916 (SA0916).
Step 8: 1-(5-Phospho-D-ribosyl)-5-amino-4-imidazolecarboxylate <=> 1-(5'-Phosphoribosyl)-5-amino-4-(N-succinocarboxamide)-imidazole. ATP + 1-(5-Phospho-D-ribosyl)-5-amino-4-imidazolecarboxylate + L-Aspartate <=> ADP + Orthophosphate + 1-(5'-Phosphoribosyl)-5-amino-4-(N-succinocarboxamide)-imidazole (R04591, EC 6.3.2.6). Catalysed by phosphoribosylaminoimidazole-succinocarboxamide synthase: purC (SA0918).
Step 9: 1-(5'-Phosphoribosyl)-5-amino-4-(N-succinocarboxamide)-imidazole <=> 1-(5'-Phosphoribosyl)-5-amino-4-imidazolecarboxamide. 1-(5'-Phosphoribosyl)-5-amino-4-(N-succinocarboxamide)-imidazole <=> Fumarate + 1-(5'-Phosphoribosyl)-5-amino-4-imidazolecarboxamide (R04559, EC 4.3.2.2). Catalysed by adenylosuccinate lyase: purB (SA1724).
Step 10: 1-(5'-Phosphoribosyl)-5-amino-4-imidazolecarboxamide <=> 1-(5'-Phosphoribosyl)-5-formamido-4-imidazolecarboxamide. 10-Formyltetrahydrofolate + 1-(5'-Phosphoribosyl)-5-amino-4-imidazolecarboxamide <=> Tetrahydrofolate + 1-(5'-Phosphoribosyl)-5-formamido-4-imidazolecarboxamide (R04560, EC 2.1.2.3). Catalysed by phosphoribosylaminoimidazolecarboxamide formyltransferase / IMP cyclohydrolase: purH (SA0925).
Step 11: 1-(5'-Phosphoribosyl)-5-formamido-4-imidazolecarboxamide <=> IMP. IMP + H2O <=> 1-(5'-Phosphoribosyl)-5-formamido-4-imidazolecarboxamide (R01127, EC 3.5.4.10). Catalysed by phosphoribosylaminoimidazolecarboxamide formyltransferase / IMP cyclohydrolase: purH.

Reaction sequence 7:
Step 1: alpha-D-Glucose <=> alpha-D-Glucose 6-phosphate. ATP + alpha-D-Glucose <=> ADP + alpha-D-Glucose 6-phosphate (R01786, EC 2.7.1.2). Catalysed by glucokinase: glcK (SA1377).
Step 2: alpha-D-Glucose 6-phosphate <=> D-Fructose 6-phosphate. Reaction R13199 (pgi), as in step 9 of reaction sequence 4.
Step 3: D-Fructose 6-phosphate <=> D-Fructose 1,6-bisphosphate. ATP + D-Fructose 6-phosphate <=> ADP + D-Fructose 1,6-bisphosphate (R00756, EC 2.7.1.11). Catalysed by 6-phosphofructokinase 1: pfk (SA1521).
Step 4: D-Fructose 1,6-bisphosphate <=> Glycerone phosphate + D-Glyceraldehyde 3-phosphate (R01068, EC 4.1.2.13). Catalysed by fructose-bisphosphate aldolase, class I: ORFID:SA2399 (SA2399); fructose-bisphosphate aldolase, class II: fbaA (SA1927).
Step 5: Glycerone phosphate <=> D-Glyceraldehyde 3-phosphate. D-Glyceraldehyde 3-phosphate <=> Glycerone phosphate (R01015, EC 5.3.1.1). Catalysed by triosephosphate isomerase (TIM): tpi (SA0729).
Step 6: D-Glyceraldehyde 3-phosphate <=> 3-Phospho-D-glyceroyl phosphate. D-Glyceraldehyde 3-phosphate + Orthophosphate + NAD+ <=> 3-Phospho-D-glyceroyl phosphate + NADH + H+ (R01061, EC 1.2.1.12, 1.2.1.59). Catalysed by glyceraldehyde 3-phosphate dehydrogenase (phosphorylating): gap (SA0727); glyceraldehyde-3-phosphate dehydrogenase (NAD(P)+) (phosphorylating): gapB (SA1510). Alternatively: D-Glyceraldehyde 3-phosphate + Orthophosphate + NADP+ <=> 3-Phospho-D-glyceroyl phosphate + NADPH + H+ (R01063, EC 1.2.1.59). Catalysed by glyceraldehyde-3-phosphate dehydrogenase (NAD(P)+) (phosphorylating): gapB.
Step 7: 3-Phospho-D-glyceroyl phosphate <=> 3-Phospho-D-glycerate. ATP + 3-Phospho-D-glycerate <=> ADP + 3-Phospho-D-glyceroyl phosphate (R01512, EC 2.7.2.3). Catalysed by phosphoglycerate kinase: pgk (SA0728).
Step 8: 3-Phospho-D-glycerate <=> 2-Phospho-D-glycerate. 2-Phospho-D-glycerate <=> 3-Phospho-D-glycerate (R01518, EC 5.4.2.11, 5.4.2.12). Catalysed by 2,3-bisphosphoglycerate-dependent phosphoglycerate mutase: ORFID:SA0361 (SA0361), ORFID:SA2204 (SA2204); 2,3-bisphosphoglycerate-independent phosphoglycerate mutase: pgm (SA0730).
Step 9: 2-Phospho-D-glycerate <=> Phosphoenolpyruvate. 2-Phospho-D-glycerate <=> Phosphoenolpyruvate + H2O (R00658, EC 4.2.1.11). Catalysed by enolase 1/2/3: eno (SA0731).
Step 10: Phosphoenolpyruvate <=> Pyruvate. ATP + Pyruvate <=> ADP + Phosphoenolpyruvate (R00200, EC 2.7.1.40). Catalysed by pyruvate kinase: pykA (SA1520).

Reaction sequence 8 (genes listed for only part of it):
Step 1: L-Aspartate <=> 4-Phospho-L-aspartate. ATP + L-Aspartate <=> ADP + 4-Phospho-L-aspartate (R00480, EC 2.7.2.4). Catalysed by aspartate kinase: ORFID:SA1163 (SA1163), lysC (SA1225).
Step 2: 4-Phospho-L-aspartate <=> L-Aspartate 4-semialdehyde. L-Aspartate 4-semialdehyde + Orthophosphate + NADP+ <=> 4-Phospho-L-aspartate + NADPH + H+ (R02291, EC 1.2.1.11). Catalysed by aspartate-semialdehyde dehydrogenase: asd (SA1226).
Step 3: L-Aspartate 4-semialdehyde <=> L-Homoserine. L-Homoserine + NAD+ <=> L-Aspartate 4-semialdehyde + NADH + H+ (R01773, EC 1.1.1.3). Catalysed by homoserine dehydrogenase: dhoM (SA1164). Alternatively: L-Homoserine + NADP+ <=> L-Aspartate 4-semialdehyde + NADPH + H+ (R01775, EC 1.1.1.3). Catalysed by homoserine dehydrogenase: dhoM.
Step 4: L-Homoserine <=> O-Succinyl-L-homoserine. Succinyl-CoA + L-Homoserine <=> CoA + O-Succinyl-L-homoserine (R01777, EC 2.3.1.46). Catalysed by homoserine O-acetyltransferase/O-succinyltransferase: ORFID:SA0011 (SA0011).
Step 5: O-Succinyl-L-homoserine <=> L-Cystathionine. O-Succinyl-L-homoserine + L-Cysteine <=> L-Cystathionine + Succinate (R03260, EC 2.5.1.48). Catalysed by cystathionine gamma-synthase: ORFID:SA0347 (SA0347).
Step 6: From the product of step 3: L-Homoserine <=> O-Phospho-L-homoserine. ATP + L-Homoserine <=> ADP + O-Phospho-L-homoserine (R01771, EC 2.7.1.39). Catalysed by homoserine kinase: thrB (SA1166).
Step 7: O-Phospho-L-homoserine <=> L-Cystathionine. Reaction R13363. No gene is listed for this step.
Step 8: L-Cystathionine <=> L-Homocysteine. L-Cystathionine + H2O <=> L-Homocysteine + Ammonia + Pyruvate (R01286, EC 4.4.1.13). Catalysed by cysteine-S-conjugate beta-lyase: ORFID:SA0346 (SA0346).
Step 9: L-Homocysteine <=> L-Methionine. 5-Methyltetrahydrofolate + L-Homocysteine <=> Tetrahydrofolate + L-Methionine (R00946, EC 2.1.1.13). Catalysed by methionine synthase / methylenetetrahydrofolate reductase (NADH): SA0345. Alternatively: 5-Methyltetrahydropteroyltri-L-glutamate + L-Homocysteine <=> Tetrahydropteroyltri-L-glutamate + L-Methionine (R04405, EC 2.1.1.14). Catalysed by 5-methyltetrahydropteroyltriglutamate--homocysteine methyltransferase: metE (SA0344).

Reaction sequence 9:
Step 1: GTP <=> 2,5-Diamino-6-(5-phospho-D-ribosylamino)pyrimidin-4(3H)-one. GTP + 4 H2O <=> Formate + 2,5-Diamino-6-(5-phospho-D-ribosylamino)pyrimidin-4(3H)-one + 2 Orthophosphate (R00425, EC 3.5.4.25). Catalysed by 3,4-dihydroxy 2-butanone 4-phosphate synthase / GTP cyclohydrolase II: ribA (SA1587).
Step 2: 2,5-Diamino-6-(5-phospho-D-ribosylamino)pyrimidin-4(3H)-one <=> 5-Amino-6-(5'-phosphoribosylamino)uracil. 2,5-Diamino-6-(5-phospho-D-ribosylamino)pyrimidin-4(3H)-one + H2O <=> 5-Amino-6-(5'-phosphoribosylamino)uracil + Ammonia (R03459, EC 3.5.4.26). Catalysed by diaminohydroxyphosphoribosylaminopyrimidine deaminase / 5-amino-6-(5-phosphoribosylamino)uracil reductase: ribD (SA1589).
Step 3: 5-Amino-6-(5'-phosphoribosylamino)uracil <=> 5-Amino-6-(5'-phospho-D-ribitylamino)uracil. 5-Amino-6-(5'-phospho-D-ribitylamino)uracil + NADP+ <=> 5-Amino-6-(5'-phosphoribosylamino)uracil + NADPH + H+ (R03458, EC 1.1.1.193). Catalysed by diaminohydroxyphosphoribosylaminopyrimidine deaminase / 5-amino-6-(5-phosphoribosylamino)uracil reductase: ribD.
Step 4: 5-Amino-6-(5'-phospho-D-ribitylamino)uracil <=> 5-Amino-6-(1-D-ribitylamino)uracil. 5-Amino-6-(5'-phospho-D-ribitylamino)uracil + H2O <=> 5-Amino-6-(1-D-ribitylamino)uracil + Orthophosphate (R07280, EC 3.1.3.104). Catalysed by 5-amino-6-(5-phospho-D-ribitylamino)uracil phosphatase: SA0832.
Step 5: New starting compound: D-Ribulose 5-phosphate <=> L-3,4-Dihydroxybutan-2-one 4-phosphate. D-Ribulose 5-phosphate <=> L-3,4-Dihydroxybutan-2-one 4-phosphate + Formate (R07281, EC 4.1.99.12). Catalysed by 3,4-dihydroxy 2-butanone 4-phosphate synthase / GTP cyclohydrolase II: ribA.
Step 6: 5-Amino-6-(1-D-ribitylamino)uracil + L-3,4-Dihydroxybutan-2-one 4-phosphate <=> 6,7-Dimethyl-8-(D-ribityl)lumazine. 5-Amino-6-(1-D-ribitylamino)uracil + L-3,4-Dihydroxybutan-2-one 4-phosphate <=> 6,7-Dimethyl-8-(D-ribityl)lumazine + 2 H2O + Orthophosphate (R04457, EC 2.5.1.78). Catalysed by 6,7-dimethyl-8-ribityllumazine synthase: ribH (SA1586).

This pathway is Metabolic pathways - Staphylococcus aureus subsp. aureus N315 (MRSA/VSSA).
KEGG pathway sau01100
Class: Pathway map
